One subsystem of Microbacterium_sp__Leaf320_SEED_model (roschlec/phdproject), a genome-scale metabolic model of Microbacterium sp. Leaf320: 17 reactions and 19 genes.
The model file names no subsystems; reactions are grouped by the subsystem or pathway that their identifiers have in BiGG, VMH, KEGG or MetaCyc, so a group may be only a fragment of its pathway.

1. L arogenate NADP plus oxidoreductase, EC 1.3.1.78, 1.3.1.79
   NADP + Pretyrosine -> NADPH + CO2 + L-Tyrosine  (cytosol_0)
   Genes: fig|1736334.4.peg.3176

2. ATP:shikimate 3-phosphotransferase, EC 2.7.1.71
   ATP + Shikimate <-> ADP + H+ + 3-phosphoshikimate  (cytosol_0)
   Genes: fig|1736334.4.peg.913

3. Phosphoenolpyruvate 3 phosphoshikimate 5 O 1 carboxyvinyl transferase, EC 2.5.1.19
   Phosphoenolpyruvate + 3-phosphoshikimate <-> Phosphate + 5-O--1-Carboxyvinyl-3-phosphoshikimate  (cytosol_0)
   Genes: fig|1736334.4.peg.462

4. 5 O 1 Carboxyvinyl 3 phosphoshikimate phosphate lyase chorismate forming, EC 4.2.3.5
   5-O--1-Carboxyvinyl-3-phosphoshikimate -> Phosphate + Chorismate  (cytosol_0)
   Genes: fig|1736334.4.peg.914

5. Chorismate pyruvate-lyase (amino-accepting), EC 4.1.3.27
   L-Glutamine + Chorismate -> Pyruvate + L-Glutamate + H+ + Anthranilate  (cytosol_0)
   Genes: (fig|1736334.4.peg.1484 and unknown gene) or fig|1736334.4.peg.1892

6. N 5 Phospho D ribosylanthranilate pyrophosphate phosphoribosyl transferase, EC 2.4.2.18
   Anthranilate + PRPP -> PPi + H+ + N-5-phosphoribosyl-anthranilate  (cytosol_0)
   Genes: fig|1736334.4.peg.3260

7. chorismate pyruvate lyase amino accepting anthranilate forming, EC 4.1.3.27
   NH3 + Chorismate -> H2O + Pyruvate + H+ + Anthranilate  (cytosol_0)
   Genes: (fig|1736334.4.peg.1484 and unknown gene) or fig|1736334.4.peg.1892

8. Shikimate NADP plus 3 oxidoreductase, EC 1.1.1.25, 1.1.1.282
   NADP + Shikimate <-> NADPH + H+ + 3-Dehydroshikimate  (cytosol_0)
   Genes: fig|1736334.4.peg.915 or fig|1736334.4.peg.1424

9. L arogenate 2 oxoglutarate aminotransferase, EC 2.6.1.57, 2.6.1.78
   Oxaloacetate + Pretyrosine <-> L-Aspartate + Prephenate  (cytosol_0)
   Genes: fig|1736334.4.peg.2160 or fig|1736334.4.peg.1643

10. prephenate hydro lyase decarboxylating phenylpyruvate forming, EC 4.2.1.51, 4.2.1.91
   H+ + Prephenate -> H2O + CO2 + Phenylpyruvate  (cytosol_0)
   Genes: fig|1736334.4.peg.3618

11. Phosphoenolpyruvate D erythrose 4 phosphate C 1 carboxyvinyltransferase phosphate hydrolysing 2 carboxy 2 oxoethyl forming, EC 2.5.1.54, 4.1.2.15
   H2O + Phosphoenolpyruvate + D-Erythrose4-phosphate -> Phosphate + DAHP  (cytosol_0)
   Genes: fig|1736334.4.peg.3214 and unknown genes

12. 2 Dehydro 3 deoxy D arabino heptonate 7 phosphate phosphate lyase cyclyzing, EC 4.2.3.4
   DAHP -> Phosphate + 5-Dehydroquinate  (cytosol_0)
   Genes: fig|1736334.4.peg.912

13. 3-Dehydroquinate hydro-lyase, EC 4.2.1.10
   5-Dehydroquinate -> H2O + 3-Dehydroshikimate  (cytosol_0)
   Genes: fig|1736334.4.peg.911

14. 1 2 Carboxyphenylamino 1 deoxy D ribulose 5 phosphate carboxy lyasecyclizing, EC 4.1.1.48
   H+ + 1-(2-carboxyphenylamino)-1-deoxyribulose 5-phosphate -> H2O + CO2 + Indoleglycerol phosphate  (cytosol_0)
   Genes: fig|1736334.4.peg.886

15. 1S 2R 1 C indol 3 ylglycerol 3 phosphate D glyceraldehyde 3 phosphate lyase, EC 4.1.2.8, 4.2.1.20
   Indoleglycerol phosphate <-> Glyceraldehyde3-phosphate + indol  (cytosol_0)
   Genes: (fig|1736334.4.peg.884 and fig|1736334.4.peg.885) or fig|1736334.4.peg.1829

16. L serine hydro lyase adding indole L tryptophan forming, EC 4.2.1.122, 4.2.1.20
   L-Serine + indol -> H2O + L-Tryptophan  (cytosol_0)
   Genes: (fig|1736334.4.peg.885 and fig|1736334.4.peg.884) or fig|1736334.4.peg.1829

17. L-arogenate:NAD+ oxidoreductase, EC 1.3.1.43, 1.3.1.79
   NAD + Pretyrosine -> NADH + CO2 + L-Tyrosine  (cytosol_0)
   Genes: fig|1736334.4.peg.3176

Genes: fig|1736334.4.peg.884, fig|1736334.4.peg.885, fig|1736334.4.peg.1829, fig|1736334.4.peg.3176, fig|1736334.4.peg.913, fig|1736334.4.peg.912, fig|1736334.4.peg.1484, fig|1736334.4.peg.1892, fig|1736334.4.peg.915, fig|1736334.4.peg.1424, fig|1736334.4.peg.3618, fig|1736334.4.peg.914, fig|1736334.4.peg.2160, fig|1736334.4.peg.1643, fig|1736334.4.peg.3260, fig|1736334.4.peg.462, fig|1736334.4.peg.911, fig|1736334.4.peg.3214, fig|1736334.4.peg.886

Subsystem: Phenylalanine, tyrosine and tryptophan biosynthesis